reduced_model_S11 (LewisLabUCSD/iCHO3K): PROTEIN ASSEMBLY
Organism: an organism or community that the file does not name
6 reactions and 19 genes.

1. Apo-Ai Protein Assembly
   17 l-argininium(1+) + 16 l-aspartate(1-) + 801 atp c10h12n5o13p3 + 5 l-asparagine + 1068 h2o + 19 l-glutamine + 30 l-glutamate(1-) + 23 l-alanine + 10 l-proline + 4 l-methionine + 6 l-histidine + 16 l-serine + 11 glycine + 12 l-threonine + 41 l-leucine + 22 l-lysinium(1+) + 8 l-phenylalanine + 5 l-tryptophan + 7 l-tyrosine + 15 l-valine -> 801 phosphate + 801 adp c10h12n5o10p2 + apoa1  (cytosol)
   Genes: Bmp1 or Apoa1

2. Acp Protein Assembly
   3 l-alanine + 3 glycine + l-asparagine + 348 h2o + 13 l-aspartate(1-) + 9 l-glutamate(1-) + l-argininium(1+) + 5 l-proline + 348 atp c10h12n5o13p3 + 3 l-glutamine + 3 l-serine + l-threonine + l-cysteine + 5 l-methionine + 3 l-phenylalanine + 4 l-tyrosine + 8 l-isoleucine + 10 l-leucine + 7 l-lysinium(1+) + 6 l-valine + l-histidine -> 261 adp c10h12n5o10p2 + 261 phosphate + 87 amp c10h12n5o7p + 87 diphosphate + mitoapo-acp  (mitochondrion)
   Genes: Ndufab1

3. T9 Protein Assembly
   27 l-argininium(1+) + 45 l-aspartate(1-) + 2792 atp c10h12n5o13p3 + 34 l-asparagine + 2792 h2o + 17 l-glutamine + 42 l-glutamate(1-) + 61 l-alanine + 32 l-proline + 10 l-methionine + 19 l-histidine + 41 l-serine + 52 glycine + 30 l-threonine + 40 l-cysteine + 15 l-isoleucine + 65 l-leucine + 58 l-lysinium(1+) + 28 l-phenylalanine + 8 l-tryptophan + 26 l-tyrosine + 48 l-valine -> 698 amp c10h12n5o7p + 698 diphosphate + 2094 phosphate + 2094 adp c10h12n5o10p2 + apotransferin  (cytosol)
   Genes: Tfrc

4. Glycogenin Protein Assembly
   12 l-argininium(1+) + 26 l-aspartate(1-) + 1400 atp c10h12n5o13p3 + 12 l-asparagine + 1400 h2o + 14 l-glutamine + 15 l-glutamate(1-) + 22 l-alanine + 15 l-proline + 8 l-methionine + 9 l-histidine + 31 l-serine + 18 glycine + 25 l-threonine + 6 l-cysteine + 12 l-isoleucine + 39 l-leucine + 18 l-lysinium(1+) + 20 l-phenylalanine + 7 l-tryptophan + 13 l-tyrosine + 28 l-valine -> 350 amp c10h12n5o7p + 350 diphosphate + 1050 phosphate + 1050 adp c10h12n5o10p2 + primed glycogenin (glycogenin-8[1,4-glc])  (cytosol)
   Genes: Gyg1

5. Lipid droplet formation
   0.0024 1-alkyl 2-acylglycerol 3-phosphocholine + 0.005 chsterol c + 0.19 Diacylglycerol + 0.0014 lysophosphatidylethanolamine + 0.0016 1-phosphatidyl-1d-myo-inositol(1-) + 0.0092 phosphatidylcholine + 0.0034 phosphatidylethanolamine + 0.0002 phosphatidylserine + 0.0004 sphingomyelin betaine + 0.34 cholesterol ester + 0.44 triacylglycerol-ld-pool + 0.0006 lysophosphatidylcholine + 0.005 r total 2 position + 0.0008 1-alkenyl 2-acylglycerol 3-phosphoethanolamine plasmalogen -> lipid-droplet  (cytosol)
   Genes: Plin3 or Fitm1 or Plin2 or Plin4 or Plin1 or Bscl2 or Cidea or Fitm2

6. Lipid droplet degradation
   lipid-droplet -> 0.0024 1-alkyl 2-acylglycerol 3-phosphocholine + 0.005 chsterol c + 0.19 Diacylglycerol + 0.0014 lysophosphatidylethanolamine + 0.0016 1-phosphatidyl-1d-myo-inositol(1-) + 0.0092 phosphatidylcholine + 0.0034 phosphatidylethanolamine + 0.0002 phosphatidylserine + 0.0004 sphingomyelin betaine + 0.34 cholesterol ester + 0.44 triacylglycerol-ld-pool + 0.0006 lysophosphatidylcholine + 0.005 r total 2 position + 0.0008 1-alkenyl 2-acylglycerol 3-phosphoethanolamine plasmalogen  (cytosol)
   Genes: Prkaca or Prkacb or Fabp4 or Ppp1ca or Ppp1cc or Ppp1cb